One subsystem of BIGb0393 (Mvgnu/glyclact), a genome-scale metabolic model of an organism or community that the file does not name: 4 reactions and 5 genes.
The model file names no subsystems; reactions are grouped by the subsystem or pathway that their identifiers have in BiGG, VMH, KEGG or MetaCyc, so a group may be only a fragment of its pathway.

1. HPA permease
   3 Hydroxyphenylacetic acid C8H8O3 [periplasm] + H+ [periplasm] => 3 Hydroxyphenylacetic acid C8H8O3 [cytosol] + H+ [cytosol]
   Genes: MLEJPJDI_01245

2. HPA monooxygenase, EC 1.14.13.3, 1.14.14.9
   3 Hydroxyphenylacetic acid C8H8O3 + H+ + NADH + O2 => 3-4-Dihydroxyphenylacetate + H2O + NAD+  (cytosol)

3. OPET decarboxylase
   5-Carboxy-2-oxohept-3-enedioate + H+ => 2-Hydroxyhepta-2-4-dienedioate + CO2  (cytosol)
   Genes: MLEJPJDI_01776

4. Phenylacetic acid transport via outer membrane porin
   Phenylacetic acid [extracellular space] <=> Phenylacetic acid [periplasm]
   Genes: MLEJPJDI_00621 or MLEJPJDI_02880 or MLEJPJDI_03424

Genes: MLEJPJDI_01245, MLEJPJDI_01776, MLEJPJDI_00621, MLEJPJDI_02880, MLEJPJDI_03424

Subsystem: Aromatic Acid Breakdown